Alanine, aspartate and glutamate metabolism in Bittarella massiliensis (ex Durand et al. 2017)
Subsystem of 1720313.0 (lanl/friendlyNets), a genome-scale metabolic model of Bittarella massiliensis (ex Durand et al. 2017). It holds 13 reactions and 21 genes.
The model file names no subsystems; reactions are grouped by the subsystem or pathway that their identifiers have in BiGG, VMH, KEGG or MetaCyc, so a group may be only a fragment of its pathway.

reaction | equation | compartment | EC | gene rule | PMID
2-(Nomega-L-arginino)succinate arginine-lyase (fumarate-forming) | L-Argininosuccinate <-> L-Arginine + Fumarate | cytosol | 4.3.2.1 | WP_021658125.1 | -
L-Aspartate ammonia-lyase | L-Aspartate <-> NH3 + Fumarate | cytosol | 3.5.1.38, 4.3.1.1 | WP_021659940.1 | -
Carbon-dioxide:ammonia ligase (ADP-forming,carbamate-phosphorylating) | H2O + 2 ATP + CO2 + NH3 -> Carbamoylphosphate + 2 ADP + Phosphate + 3 H+ | cytosol | 6.3.4.16, 6.3.4.16- | WP_021658006.1 | -
L-Aspartate:ammonia ligase (AMP-forming) | ATP + NH3 + L-Aspartate -> L-Asparagine + PPi + AMP + 2 H+ | cytosol | 6.3.1.1, 6.3.5.4 | WP_044991981.1 | -
L-Asparagine amidohydrolase | H2O + L-Asparagine -> NH3 + L-Aspartate | cytosol | 3.5.1.1, 3.5.1.38 | WP_021659959.1 or WP_119972535.1 | -
aspartate racemase | L-Aspartate <-> D-Aspartate | cytosol | 5.1.1.13 | WP_044992917.1 | -
L-Aspartate:2-oxoglutarate aminotransferase | 2-Oxoglutarate + L-Aspartate <-> L-Glutamate + Oxaloacetate | cytosol | 2.6.1.1 | WP_073260915.1 or WP_243147967.1 or WP_021660528.1 or WP_243147937.1 | -
L-glutamine:D-fructose-6-phosphate isomerase (deaminating) | L-Glutamine + D-fructose-6-phosphate <-> D-Glucosamine phosphate + L-Glutamate | cytosol | 2.6.1.16 | WP_021658558.1 | -
L-Glutamate:ammonia ligase (ADP-forming) | ATP + NH3 + L-Glutamate -> ADP + Phosphate + L-Glutamine + H+ | cytosol | 6.3.1.2 | WP_021658001.1 or WP_243147930.1 or WP_192926554.1 | -
L-Glutamine amidohydrolase | H2O + L-Glutamine -> NH3 + L-Glutamate | cytosol | 3.5.1.2, 3.5.1.38, 6.3.5.4 | WP_021658486.1 or WP_021658485.1 or WP_052537743.1 or WP_161213260.1 | -
L-Glutamate:NADP+ oxidoreductase (deaminating) | H2O + NADP + L-Glutamate <-> NADPH + NH3 + 2-Oxoglutarate + H+ | cytosol | 1.4.1.3, 1.4.1.4 | WP_044993051.1 or WP_044993391.1 | -
L-Glutamate:NADP+ oxidoreductase (transaminating) | NADP + 2 L-Glutamate <-> NADPH + 2-Oxoglutarate + L-Glutamine + H+ | cytosol | 1.4.1.13 | WP_044993051.1 | -
L-glutamine:D-fructose-6-phosphate isomerase (deaminating) | L-Glutamine + 6-O-phosphonato-beta-D-fructofuranose -> L-Glutamate + D-Glucosamine phosphate | cytosol | 2.6.1.16 | - | -